Pathway: Nitrogen cycle - Methanosarcina barkeri Wiesmoor
KEGG pathway mbw01310
Organism: Methanosarcina barkeri Wiesmoor (Prokaryotes > Archaea > Methanobacteriota > Methanosarcina)
Projected from a reference pathway through KEGG orthologs, so not all of it need apply to this organism.
Class: Pathway map

[Reactions]
* Nitrogen => Ammonia. 16 ATP + Nitrogen + 8 Reduced ferredoxin + 8 H+ + 16 H2O <=> 16 Orthophosphate + 16 ADP + 8 Oxidized ferredoxin + 2 Ammonia + Hydrogen (R05185, EC 1.18.6.1). Catalysed by nitrogenase delta subunit: MSBRW_3178; nitrogenase molybdenum-iron protein alpha chain: MSBRW_0829, MSBRW_3177; nitrogenase iron protein NifH: MSBRW_0826, MSBRW_2024; nitrogenase molybdenum-iron protein beta chain: MSBRW_0830, MSBRW_3179.
* Nitrogen => Ammonia. 12 Reduced ferredoxin + 12 H+ + Nitrogen + 40 ATP + 40 H2O <=> 12 Oxidized ferredoxin + 3 Hydrogen + 2 Ammonia + 40 ADP + 40 Orthophosphate (R12084, EC 1.18.6.2). Catalysed by vanadium-dependent nitrogenase alpha chain: MSBRW_2468; vanadium-dependent nitrogenase beta chain: MSBRW_2470; vanadium nitrogenase delta subunit: MSBRW_2469; vanadium nitrogenase iron protein: MSBRW_2465.

[Modules complete in this genome]
* Nitrogen fixation, nitrogen => ammonia (M00175)
